One subsystem of Putida_base (Unsaif/metabolic_modelling_advancements), a genome-scale metabolic model of an organism or community that the file does not name: 17 reactions and 14 genes.
The model file names no subsystems; reactions are grouped by the subsystem or pathway that their identifiers have in BiGG, VMH, KEGG or MetaCyc, so a group may be only a fragment of its pathway.

reaction | equation | compartment | EC | gene rule | PMID
Lysine oxygenase | L-Lysine + O2 -> CO2 + H+ + H2O + 5-Aminopentanamide | cytosol | 1.13.12.2 | NP_742550.1 | -
APENTAMAH | H2O + 5-Aminopentanamide -> 5-Aminopentanoate + Ammonia | cytosol | 3.5.1.30 | NP_742549.1 | -
5-aminopentanoate:2-oxoglutarate aminotransferase | 2-Oxoglutarate + 5-Aminopentanoate <-> L-Glutamate + 5-Oxopentanoate | cytosol | 2.6.1.48 | NP_742382.1 | -
2 aminoadipate transaminase | L-Glutamate + 2 Oxoadipate <-> 2-Oxoglutarate + L 2 Aminoadipate | cytosol | 2.6.1.39 | - | -
D Lysine2 oxoglutarate aminotransferase | 2-Oxoglutarate + D-Lysine <-> D-Glutamate + 6-Amino-2-oxohexanoate | cytosol | - | NP_745726.1 | -
PPD2CSPp spontaneous cyclization reaction | 6-Amino-2-oxohexanoate <-> H2O + Delta1-Piperideine-2-carboxylate | cytosol | - | - | -
L PipecolateNADP 2 oxidoreductase | H+ + NADPH + Delta1-Piperideine-2-carboxylate -> NADP+ + L-Pipecolate | cytosol | 1.5.1.21 | NP_745727.1 | -
L Pipecolateoxygen 1 6 oxidoreductase | O2 + L-Pipecolate -> H+ + Hydrogen peroxide + 2,3,4,5-Tetrahydropyridine-2-carboxylate | cytosol | 1.5.3.7 | NP_747358.2 | -
AAPSAS | H+ + H2O + 2,3,4,5-Tetrahydropyridine-2-carboxylate <-> L 2 Aminoadipate 6 semialdehyde | cytosol | 1.2.1.31, 1.4.1.18 | - | -
L-aminoadipate-semialdehyde dehydrogenase (NADH) | H2O + NAD+ + L 2 Aminoadipate 6 semialdehyde -> 2 H+ + NADH + L 2 Aminoadipate | cytosol | 1.2.1.31 | NP_747359.1 | -
D Lysinepyruvate aminotransferase | Pyruvate + D-Lysine <-> D-Alanine + 6-Amino-2-oxohexanoate | cytosol | - | NP_745726.1 | -
Glutarate-semialdehyde:NAD+ oxidoreductase | H2O + NAD+ + 5-Oxopentanoate -> 2 H+ + NADH + Glutarate | cytosol | 1.2.1.20 | NP_742381.1 or NP_744611.1 or NP_744636.1 or NP_746535.1 | -
Glutaryl-CoA synthetase | ATP + CoA + Glutarate -> ADP + Phosphate + Glutaryl-CoA | cytosol | 6.2.1.6 | - | -
Glutaryl-CoA dehydrogenase (citosol) | FAD + H+ + Glutaryl-CoA -> Crotonoyl-CoA + CO2 + FADH2 | cytosol | 1.3.99.7 | NP_742327.1 | -
Lysine racemase | L-Lysine <-> D-Lysine | cytosol | 5.1.1.9 | - | -
2 Oxoadipatelipoamde 2 oxidoreductase decarboxylating and acceptor succinylating | H+ + 2 Oxoadipate + Lipoamide -> CO2 + S-Glutaryldihydrolipoamide | cytosol | 1.2.4.2 | NP_746305.1 | -
Glutaryl CoAdihydrolipoamide S succinyltransferase | CoA + S-Glutaryldihydrolipoamide -> Dihydrolipoamide + Glutaryl-CoA | cytosol | 2.3.1.61 | NP_746306.1 | -

Genes: NP_745727.1, NP_747359.1, NP_742549.1, NP_742382.1, NP_745726.1, NP_746306.1, NP_742327.1, NP_747358.2, NP_742550.1, NP_746305.1, NP_742381.1, NP_744611.1, NP_744636.1, NP_746535.1

Subsystem: Lysine metabolism